Cardiolipin Biosynthesis CL(i-12:0/a-17:0/i-20:0/i-17:0)[rac] (SMP0420348)

Organism: Mus musculus
Category: Metabolite Pathway / Metabolic

Summary:
Cardiolipin (CL) is an important component of the inner mitochondrial membrane where it constitutes about 20% of the total lipid composition. It is essential for the optimal function of numerous enzymes that are involved in mitochondrial energy metabolism (Wikipedia). Cardiolipin biosynthesis occurs mainly in the mitochondria, but there also exists an alternative synthesis route for CDP-diacylglycerol that takes place in the endoplasmic reticulum. This second route may supplement this pathway. All membrane-localized enzymes are coloured dark green in the image. First, dihydroxyacetone phosphate (or glycerone phosphate) from glycolysis is used by the cytosolic enzyme glycerol-3-phosphate dehydrogenase [NAD(+)] to synthesize sn-glycerol 3-phosphate. Second, the mitochondrial outer membrane enzyme glycerol-3-phosphate acyltransferase esterifies an acyl-group to the sn-1 position of sn-glycerol 3-phosphate to form 1-acyl-sn-glycerol 3-phosphate (lysophosphatidic acid or LPA). Third, the enzyme 1-acyl-sn-glycerol-3-phosphate acyltransferase converts LPA into phosphatidic acid (PA or 1,2-diacyl-sn-glycerol 3-phosphate) by esterifying an acyl-group to the sn-2 position of the glycerol backbone. PA is then transferred to the inner mitochondrial membrane to continue cardiolipin synthesis. Fourth, magnesium-dependent phosphatidate cytidylyltransferase catalyzes the conversion of PA into CDP-diacylglycerol. Fifth, CDP-diacylglycerol--glycerol-3-phosphate 3-phosphatidyltransferase synthesizes phosphatidylglycerophosphate (PGP). Sixth, phosphatidylglycerophosphatase and protein-tyrosine phosphatase dephosphorylates PGP to form phosphatidylglycerol (PG). Last, cardiolipin synthase catalyzes the synthesis of cardiolipin by transferring a phosphatidyl group from a second CDP-diacylglycerol to PG. It requires a divalent metal cation cofactor.

References:
PMID 3027100, PMID 3755721, PMID 3015943, PMID 1721057, PMID 16682971, PMID 16141072